tRNA Charging in an organism or community that the file does not name
Subsystem of salb_target_model_sco (kaist-sbml/gem), a genome-scale metabolic model of an organism or community that the file does not name. It holds 18 reactions and 23 genes.

1. Alanyl-tRNA synthetase (ALATRS), EC 6.1.1.7
   tRNA(Ala) + L-Alanine + ATP => Diphosphate + L-Alanyl-tRNA(Ala) + AMP  (cytoplasm)
   Genes: XNR_RS15980 or XNR_RS26525

2. Arginyl-tRNA synthetase (ARGTRS), EC 6.1.1.19
   L-Arginine + tRNA(Arg) + ATP => Diphosphate + L-Arginyl-tRNA(Arg) + AMP  (cytoplasm)
   Genes: XNR_RS17545

3. Aspartyl-tRNA synthetase (ASPTRS), EC 6.1.1.12, 6.1.1.23
   ATP + L-Aspartate + tRNA(Asp) => Diphosphate + L-Aspartyl-tRNA(Asp) + AMP  (cytoplasm)
   Genes: XNR_RS15315

4. Cysteinyl-tRNA synthetase (CYSTRS), EC 6.1.1.15, 6.1.1.16
   ATP + L-Cysteine + tRNA(Cys) => Diphosphate + L-Cysteinyl-tRNA(Cys) + AMP  (cytoplasm)
   Genes: XNR_RS12700 or XNR_RS25595

5. Glycyl-tRNA synthetase (GLYTRS), EC 6.1.1.14
   Glycine + ATP + tRNA(Gly) => Diphosphate + Glycyl-tRNA(Gly) + AMP  (cytoplasm)
   Genes: XNR_RS21885

6. Histidyl-tRNA synthetase (HISTRS), EC 6.1.1.21
   ATP + L-Histidine + tRNA(His) => Diphosphate + L-Histidyl-tRNA(His) + AMP  (cytoplasm)
   Genes: XNR_RS26495

7. Isoleucyl-tRNA synthetase (ILETRS), EC 6.1.1.5
   ATP + L-Isoleucine + tRNA(Ile) => L-Isoleucyl-tRNA(Ile) + Diphosphate + AMP  (cytoplasm)
   Genes: XNR_RS23790

8. Leucyl-tRNA synthetase (LEUTRS), EC 6.1.1.4
   ATP + tRNA(Leu) + L-Leucine => Diphosphate + AMP + L-Leucyl-tRNA(Leu)  (cytoplasm)
   Genes: XNR_RS21620

9. Lysyl-tRNA synthetase (LYSTRS), EC 6.1.1.6
   L-Lysine + tRNA(Lys) + ATP => Diphosphate + AMP + L-Lysine-tRNA (Lys)  (cytoplasm)
   Genes: XNR_RS17550 or SCO6384

10. Methionyl-tRNA synthetase (METTRS), EC 6.1.1.10
   ATP + L-Methionine + tRNA(Met) => Diphosphate + L-Methionyl-tRNA (Met) + AMP  (cytoplasm)
   Genes: XNR_RS15425

11. Methionyl-tRNA formyltransferase (FMETTRS), EC 2.1.2.9
   L-Methionyl-tRNA (Met) + 10-Formyltetrahydrofolate => N-Formylmethionyl-tRNA + 5,6,7,8-Tetrahydrofolate + H+  (cytoplasm)
   Genes: XNR_RS26680

12. Phenylalanyl-tRNA synthetase (PHETRS), EC 6.1.1.20
   ATP + L-Phenylalanine + tRNA(Phe) => Diphosphate + L-Phenylalanyl-tRNA(Phe) + AMP  (cytoplasm)
   Genes: XNR_RS25955 and XNR_RS25950

13. Prolyl-tRNA synthetase (PROTRS), EC 6.1.1.15
   L-Proline + tRNA(Pro) + ATP => Diphosphate + AMP + L-Prolyl-tRNA(Pro)  (cytoplasm)
   Genes: XNR_RS05720

14. Seryl-tRNA synthetase (SERTRS), EC 6.1.1.11
   ATP + tRNA(Ser) + L-Serine => Diphosphate + L-Seryl-tRNA(Ser) + AMP  (cytoplasm)
   Genes: XNR_RS14495

15. Threonyl-tRNA synthetase (THRTRS), EC 6.1.1.3
   tRNA(Thr) + ATP + L-Threonine => Diphosphate + L-Threonyl-tRNA(Thr) + AMP  (cytoplasm)
   Genes: XNR_RS26380

16. Tryptophanyl-tRNA synthetase (TRPTRS), EC 6.1.1.2
   ATP + L-Tryptophan + tRNA(Trp) => Diphosphate + L-Tryptophanyl-tRNA(Trp) + AMP  (cytoplasm)
   Genes: XNR_RS17420 or XNR_RS19370

17. tyrosyl-tRNA synthetase (TYRTRS), EC 6.1.1.1
   tRNA(Tyr) + ATP + L-Tyrosine => Diphosphate + AMP + L-Tyrosyl-tRNA(Tyr)  (cytoplasm)
   Genes: XNR_RS24795

18. Valyl-tRNA synthetase (VALTRS), EC 6.1.1.9
   tRNA(Val) + L-Valine + ATP => Diphosphate + L-Valyl-tRNA(Val) + AMP  (cytoplasm)
   Genes: XNR_RS21445 or XNR_RS23790